gondoate biosynthesis (anaerobic) in an organism or community that the file does not name
Subsystem of MAGs_co_1157 (ParkinsonLab/ChickenGIT_modeling), a genome-scale metabolic model of an organism or community that the file does not name. It holds 26 reactions and 1 gene.

1. Butyryl-[acyl-carrier protein]:malonyl-CoA C-acyltransferase(decarboxylating, oxoacyl- and enoyl-reducing), EC 2.3.1.85, 2.3.1.86
   H+ + NADH + But-2-enoyl-[acyl-carrier protein] -> NAD + Butyryl-ACP  (cytosol)
   Genes: MAGs_co_1157_fna28_11618_10026

2. butyryl-[acyl-carrier protein]:malonyl-[acyl-carrier-protein] C-acyltransferase (decarboxylating), EC 2.3.1.85, 2.3.1.86
   H+ + Butyryl-ACP + Malonyl-acyl-carrierprotein- -> CO2 + 3-Oxohexanoyl-[acp] + ACP  (cytosol)
   Genes: MAGs_co_1157_fna28_11618_10026

3. (3R)-3-Hydroxyhexanoyl-[acyl-carrier-protein]:NADP+ oxidoreductase, EC 2.3.1.85, 2.3.1.86
   NADP + D-3-Hydroxyhexanoyl-[acp] <-> H+ + NADPH + 3-Oxohexanoyl-[acp]  (cytosol)
   Genes: MAGs_co_1157_fna28_11618_10026

4. Dodecanoyl-[acyl-carrier protein]:malonyl-CoA C-acyltransferase(decarboxylating, oxoacyl- and enoyl-reducing), EC 2.3.1.85, 2.3.1.86
   H+ + NADH + (2E)-Dodecenoyl-[acp] -> NAD + Dodecanoyl-ACP  (cytosol)
   Genes: MAGs_co_1157_fna28_11618_10026

5. dodecanoyl-[acyl-carrier-protein]:malonyl-[acyl-carrier-protein] C-acyltransferase (decarboxylating), EC 2.3.1.85, 2.3.1.86
   H+ + Dodecanoyl-ACP + Malonyl-acyl-carrierprotein- -> CO2 + 3-oxotetradecanoyl-acp + ACP  (cytosol)
   Genes: MAGs_co_1157_fna28_11618_10026

6. (3R)-3-Hydroxytetradecanoyl-[acyl-carrier-protein]:NADP+ oxidoreductase, EC 2.3.1.85, 2.3.1.86
   NADP + HMA <-> H+ + NADPH + 3-oxotetradecanoyl-acp  (cytosol)
   Genes: MAGs_co_1157_fna28_11618_10026

7. (3R)-3-Hydroxybutanoyl-[acyl-carrier-protein] hydro-lyase, EC 2.3.1.85, 2.3.1.86
   D-3-Hydroxyhexanoyl-[acp] <-> H2O + (2E)-Hexenoyl-[acp]  (cytosol)
   Genes: MAGs_co_1157_fna28_11618_10026

8. Hexanoyl-[acyl-carrier protein]:malonyl-CoA C-acyltransferase(decarboxylating, oxoacyl- and enoyl-reducing), EC 2.3.1.85, 2.3.1.86
   H+ + NADH + (2E)-Hexenoyl-[acp] -> NAD + Hexanoyl-ACP  (cytosol)
   Genes: MAGs_co_1157_fna28_11618_10026

9. hexanoyl-[acyl-carrier protein]:malonyl-[acyl-carrier-protein] C-acyltransferase (decarboxylating), EC 2.3.1.85, 2.3.1.86
   H+ + Hexanoyl-ACP + Malonyl-acyl-carrierprotein- -> CO2 + 3-oxooctanoyl-acp + ACP  (cytosol)
   Genes: MAGs_co_1157_fna28_11618_10026

10. (3R)-3-Hydroxyoctanoyl-[acyl-carrier-protein]:NADP+ oxidoreductase, EC 2.3.1.85, 2.3.1.86
   NADP + (R)-3-Hydroxyoctanoyl-[acyl-carrier protein] <-> H+ + NADPH + 3-oxooctanoyl-acp  (cytosol)
   Genes: MAGs_co_1157_fna28_11618_10026

11. (3R)-3-Hydroxypalmitoyl-[acyl-carrier-protein] hydro-lyase, EC 2.3.1.85, 2.3.1.86
   R-3-hydroxypalmitoyl-acyl-carrierprotein- <-> H2O + (2E)-Hexadecenoyl-[acp]  (cytosol)
   Genes: MAGs_co_1157_fna28_11618_10026

12. Hexadecanoyl-[acyl-carrier protein]:malonyl-CoA C-acyltransferase(decarboxylating, oxoacyl- and enoyl-reducing), EC 2.3.1.85, 2.3.1.86
   H+ + NADH + (2E)-Hexadecenoyl-[acp] -> NAD + hexadecanoyl-acp  (cytosol)
   Genes: MAGs_co_1157_fna28_11618_10026

13. (3R)-3-Hydroxybutanoyl-[acyl-carrier-protein] hydro-lyase, EC 2.3.1.85, 2.3.1.86
   (R)-3-Hydroxyoctanoyl-[acyl-carrier protein] -> H2O + (2E)-Octenoyl-[acp]  (cytosol)
   Genes: MAGs_co_1157_fna28_11618_10026

14. Octanoyl-[acyl-carrier protein]:malonyl-CoA C-acyltransferase(decarboxylating, oxoacyl- and enoyl-reducing), EC 2.3.1.85, 2.3.1.86
   H+ + NADH + (2E)-Octenoyl-[acp] -> NAD + Octanoyl-ACP  (cytosol)
   Genes: MAGs_co_1157_fna28_11618_10026

15. Octanoyl-[acyl-carrier protein]:malonyl-[acyl-carrier-protein] C-acyltransferase (decarboxylating), EC 2.3.1.85, 2.3.1.86
   H+ + Octanoyl-ACP + Malonyl-acyl-carrierprotein- -> CO2 + 3-oxodecanoyl-acp + ACP  (cytosol)
   Genes: MAGs_co_1157_fna28_11618_10026

16. (3R)-3-Hydroxydecanoyl-[acyl-carrier-protein]:NADP+ oxidoreductase, EC 2.3.1.85, 2.3.1.86
   H+ + NADPH + 3-oxodecanoyl-acp -> NADP + (R)-3-Hydroxydecanoyl-[acyl-carrier protein]  (cytosol)
   Genes: MAGs_co_1157_fna28_11618_10026

17. (3R)-3-Hydroxybutanoyl-[acyl-carrier-protein] hydro-lyase, EC 2.3.1.85, 2.3.1.86
   (R)-3-Hydroxydecanoyl-[acyl-carrier protein] <-> H2O + (2E)-Decenoyl-[acp]  (cytosol)
   Genes: MAGs_co_1157_fna28_11618_10026

18. Decanoyl-[acyl-carrier protein]:malonyl-CoA C-acyltransferase(decarboxylating, oxoacyl- and enoyl-reducing), EC 2.3.1.85, 2.3.1.86
   H+ + NADH + (2E)-Decenoyl-[acp] -> NAD + Decanoyl-ACP  (cytosol)
   Genes: MAGs_co_1157_fna28_11618_10026

19. Decanoyl-[acyl-carrier protein]:malonyl-[acyl-carrier-protein] C-acyltransferase (decarboxylating), EC 2.3.1.85, 2.3.1.86
   H+ + Decanoyl-ACP + Malonyl-acyl-carrierprotein- -> CO2 + 3-oxododecanoyl-acp + ACP  (cytosol)
   Genes: MAGs_co_1157_fna28_11618_10026

20. (3R)-3-Hydroxydodecanoyl-[acyl-carrier-protein]:NADP+ oxidoreductase, EC 2.3.1.85, 2.3.1.86
   NADP + D-3-Hydroxydodecanoyl-[acp] <-> H+ + NADPH + 3-oxododecanoyl-acp  (cytosol)
   Genes: MAGs_co_1157_fna28_11618_10026

21. (3R)-3-Hydroxypalmitoyl-[acyl-carrier-protein] hydro-lyase, EC 2.3.1.85, 2.3.1.86
   HMA <-> H2O + (2E)-Tetradecenoyl-[acp]  (cytosol)
   Genes: MAGs_co_1157_fna28_11618_10026

22. Tetradecanoyl-[acyl-carrier protein]:malonyl-CoA C-acyltransferase(decarboxylating, oxoacyl- and enoyl-reducing), EC 2.3.1.85, 2.3.1.86
   H+ + NADH + (2E)-Tetradecenoyl-[acp] -> NAD + Myristoyl-ACP  (cytosol)
   Genes: MAGs_co_1157_fna28_11618_10026

23. Tetradecanoyl-[acyl-carrier protein]:malonyl-[acyl-carrier-protein] C-acyltransferase (decarboxylating), EC 2.3.1.85, 2.3.1.86
   H+ + Myristoyl-ACP + Malonyl-acyl-carrierprotein- -> CO2 + 3-oxohexadecanoyl-acp + ACP  (cytosol)
   Genes: MAGs_co_1157_fna28_11618_10026

24. (3R)-3-Hydroxypalmitoyl-[acyl-carrier-protein]:NADP+ oxidoreductase, EC 2.3.1.85, 2.3.1.86
   NADP + R-3-hydroxypalmitoyl-acyl-carrierprotein- <-> H+ + NADPH + 3-oxohexadecanoyl-acp  (cytosol)
   Genes: MAGs_co_1157_fna28_11618_10026

25. (3R)-3-Hydroxybutanoyl-[acyl-carrier protein]:NADP+ oxidoreductase, EC 2.3.1.85, 2.3.1.86
   NADP + (R)-3-Hydroxybutanoyl-[acyl-carrier protein] <-> H+ + NADPH + Acetoacetyl-ACP  (cytosol)
   Genes: MAGs_co_1157_fna28_11618_10026

26. Acyl-[acyl-carrier-protein]:malonyl-[acyl-carrier-protein] C-acyltransferase (decarboxylating), EC 2.3.1.85, 2.3.1.86
   H+ + Malonyl-acyl-carrierprotein- + Acetyl-ACP -> CO2 + Acetoacetyl-ACP + ACP  (cytosol)
   Genes: MAGs_co_1157_fna28_11618_10026